SRR9275485.asm1 (Gibbons-Lab/2021_microbiome_course_data): Central Metabolism
Organism: an organism or community that the file does not name
6 reactions and 8 genes.
The model file names no subsystems; reactions are grouped by the subsystem or pathway that their identifiers have in BiGG, VMH, KEGG or MetaCyc, so a group may be only a fragment of its pathway.

1. 1,3-propanediol dehydrogenase, EC 1.1.1.202
   3-Hydroxypropanal + H+ + Nicotinamide adenine dinucleotide - reduced <=> 1,3-Propanediol + Nicotinamide adenine dinucleotide  (cytosol)
   Genes: k141_50_69
   Rhea 23188, 23189; KEGG R03119; MetaNetX MNXR94691

2. Isobutyryl-CoA mutase, EC 5.4.99.13
   Butanoyl-CoA <=> Isobutyryl-CoA  (cytosol)
   Genes: k141_28_121
   Rhea 13141, 13142; KEGG R01181; MetaNetX MNXR100777

3. Inositol 2-dehydrogenase, EC 1.1.1.18
   Myo-Inositol + Nicotinamide adenine dinucleotide => 2-Inosose + H+ + Nicotinamide adenine dinucleotide - reduced  (cytosol)
   Rhea 16949, 16950; KEGG R01183; MetaNetX MNXR100842

4. 3-oxoacid CoA-transferase (Succinyl-CoA: acetoacetate), EC 2.8.3.5
   Acetoacetate + Succinyl-CoA <=> Acetoacetyl-CoA + Succinate  (cytosol)
   Genes: k141_135_346
   Rhea 25480, 25481; KEGG R00410; MetaNetX MNXR102148

5. Fumarate reductase / succinate dehydrogenase (irreversible) (periplasmic, membrane potential dissipating)
   2 H+ [periplasm] + Menaquinone 8 [cytosol] + Succinate [cytosol] => Fumarate [cytosol] + 2 H+ [cytosol] + Menaquinol 8 [cytosol]
   Genes: k141_135_299 or (k141_50_56 and k141_50_57 and k141_50_58)
   MetaNetX MNXR99638

6. Pyruvate,phosphate dikinase., EC 2.7.9.1
   ATP + Phosphate + Pyruvate => AMP + H+ + Phosphoenolpyruvate + Diphosphate  (cytosol)
   Genes: k141_123_54
   Rhea 10756, 10757; KEGG R00206; MetaNetX MNXR103107